# Nucleotide excision repair - Methanothermobacter sp. MT-2
KEGG pathway metz03420
Organism: Methanothermobacter sp. MT-2 (Prokaryotes > Archaea > Methanobacteriota > Methanothermobacter)
Genes are placed on KEGG's reference pathway by orthology. The organism may not use every step.
Class: Genetic Information Processing > Replication and repair

Nucleotide excision repair (NER) is a mechanism to recognize and repair bulky DNA damage caused by compounds, environmental carcinogens, and exposure to UV-light. In humans hereditary defects in the NER pathway are linked to at least three diseases: xeroderma pigmentosum (XP), Cockayne syndrome (CS), and trichothiodystrophy (TTD). The repair of damaged DNA involves at least 30 polypeptides within two different sub-pathways of NER known as transcription-coupled repair (TCR-NER) and global genome repair (GGR-NER). TCR refers to the expedited repair of lesions located in the actively transcribed strand of genes by RNA polymerase II (RNAP II). In GGR-NER the first step of damage recognition involves XPC-hHR23B complex together with XPE complex (in prokaryotes, uvrAB complex). The following steps of GGR-NER and TCR-NER are similar.

## Genes
  METMT2_0382: excinuclease ABC, subunit A [K03701]
  METMT2_0383: excinuclease ABC, subunit B [K03702]
  METMT2_0384: UvrABC system protein C [K03703]
  METMT2_0492: ATP-dependent DNA helicase [K03657; EC 5.6.2.4]
  METMT2_0038: conserved hypothetical protein [K07466]
  METMT2_1303: DNA polymerase sliding clamp PCNA [K04802]
  METMT2_0150: ATP-dependent DNA ligase [K10747; EC 6.5.1.1, 6.5.1.6, 6.5.1.7]
